# Cardiolipin Biosynthesis CL(18:1(11Z)/16:0/18:1(11Z)/16:0) (SMP0069874, PW070888)

Organism: Mus musculus
Category: Metabolic

## Summary
Cardiolipin (CL) is an important component of the inner mitochondrial membrane where it constitutes about 20% of the total lipid composition. It is essential for the optimal function of numerous enzymes that are involved in mitochondrial energy metabolism (Wikipedia). Cardiolipin biosynthesis occurs mainly in the mitochondria, but there also exists an alternative synthesis route for CDP-diacylglycerol that takes place in the endoplasmic reticulum. This second route may supplement this pathway. All membrane-localized enzymes are coloured dark green in the image. First, dihydroxyacetone phosphate (or glycerone phosphate) from glycolysis is used by the cytosolic enzyme glycerol-3-phosphate dehydrogenase [NAD(+)] to synthesize sn-glycerol 3-phosphate. Second, the mitochondrial outer membrane enzyme glycerol-3-phosphate acyltransferase esterifies an acyl-group to the sn-1 position of sn-glycerol 3-phosphate to form 1-acyl-sn-glycerol 3-phosphate (lysophosphatidic acid or LPA). Third, the enzyme 1-acyl-sn-glycerol-3-phosphate acyltransferase converts LPA into phosphatidic acid (PA or 1,2-diacyl-sn-glycerol 3-phosphate) by esterifying an acyl-group to the sn-2 position of the glycerol backbone. PA is then transferred to the inner mitochondrial membrane to continue cardiolipin synthesis. Fourth, magnesium-dependent phosphatidate cytidylyltransferase catalyzes the conversion of PA into CDP-diacylglycerol. Fifth, CDP-diacylglycerol--glycerol-3-phosphate 3-phosphatidyltransferase synthesizes phosphatidylglycerophosphate (PGP). Sixth, phosphatidylglycerophosphatase and protein-tyrosine phosphatase dephosphorylates PGP to form phosphatidylglycerol (PG). Last, cardiolipin synthase catalyzes the synthesis of cardiolipin by transferring a phosphatidyl group from a second CDP-diacylglycerol to PG. It requires a divalent metal cation cofactor.

## Steps
1. NADH + Dihydroxyacetone phosphate + Hydrogen Ion => NAD + Glycerol 3-phosphate; catalysed by Glycerol-3-phosphate dehydrogenase [NAD(+)], cytoplasmic (Gpd1)
2. Glycerol 3-phosphate + cis-Vaccenoyl-CoA => Coenzyme A + LPA(18:1(11Z)/0:0); catalysed by Glycerol-3-phosphate acyltransferase 1, mitochondrial (Gpam)
3. Palmityl-CoA + LPA(18:1(11Z)/0:0) => Coenzyme A + PA(18:1(11Z)/16:0); catalysed by 1-acyl-sn-glycerol-3-phosphate acyltransferase epsilon (Agpat5)
4. Transport: PA(18:1(11Z)/16:0) [Mitochondrial Outer Membrane] => PA(18:1(11Z)/16:0) [Mitochondrial Inner Membrane]
5. Cytidine triphosphate + PA(18:1(11Z)/16:0) => CDP-DG(18:1(11Z)/16:0) + Pyrophosphate; catalysed by Phosphatidate cytidylyltransferase 2 (Cds2); EC 2.7.7.41
6. CDP-DG(18:1(11Z)/16:0) + Glycerol 3-phosphate => Cytidine monophosphate + PGP(18:1(11Z)/16:0); catalysed by CDP-diacylglycerol--glycerol-3-phosphate 3-phosphatidyltransferase, mitochondrial (Pgs1); EC 2.7.8.5
7. Water + PGP(18:1(11Z)/16:0) => PG(18:1(11Z)/16:0) + Phosphate; catalysed by Phosphatidylglycerophosphatase and protein-tyrosine phosphatase 1 (Ptpmt1)
8. PG(18:1(11Z)/16:0) + CDP-DG(18:1(11Z)/16:0) => Cytidine monophosphate + CL(18:1(11Z)/16:0/18:1(11Z)/16:0); catalysed by Cardiolipin synthase (CMP-forming) (Crls1)

## Linked pathways
Glycolysis via Dihydroxyacetone phosphate

## Proteins
Glycerol-3-phosphate acyltransferase 1, mitochondrial (Gpam, Q61586); Phosphatidylglycerophosphatase and protein-tyrosine phosphatase 1 (Ptpmt1, Q66GT5); CDP-diacylglycerol--glycerol-3-phosphate 3-phosphatidyltransferase, mitochondrial (Pgs1, Q8BHF7); Phosphatidate cytidylyltransferase 2 (Cds2, Q99L43); 1-acyl-sn-glycerol-3-phosphate acyltransferase epsilon (Agpat5, Q9D1E8); Cardiolipin synthase (CMP-forming) (Crls1, Q80ZM8); Glycerol-3-phosphate dehydrogenase [NAD(+)], cytoplasmic (Gpd1, P13707)

## Metabolites
CDP-DG(18:1(11Z)/16:0); CL(18:1(11Z)/16:0/18:1(11Z)/16:0); Coenzyme A; Cytidine monophosphate; Cytidine triphosphate; Dihydroxyacetone phosphate; Glycerol 3-phosphate; Hydrogen Ion; LPA(18:1(11Z)/0:0); NAD; NADH; PA(18:1(11Z)/16:0); PG(18:1(11Z)/16:0); PGP(18:1(11Z)/16:0); Palmityl-CoA; Phosphate; Pyrophosphate; Water; cis-Vaccenoyl-CoA